Escherichia_albertii_Metacyc (JunGeng/Microbiota-D3): L-tyrosine biosynthesis I
Organism: Escherichia albertii
3 reactions and 4 genes.

1. chorismate mutase (CHORISMATEMUT-RXN), EC 5.4.99.5
   chorismate <-> prephenate  (system)
   Genes: WP_000200135.1 or tyrA [WP_000225199.1]

2. prephenate dehydrogenase (PREPHENATEDEHYDROG-RXN), EC 1.3.1.12
   NAD+ + prephenate -> CO2 + NADH + 3-(4-hydroxyphenyl)pyruvate  (system)
   Genes: tyrA [WP_000225199.1]

3. L-tyrosine transaminase;tyrosine aminotransferase;L-tyrosine:2-oxoglutarate aminotransferase (TYROSINE-AMINOTRANSFERASE-RXN), EC 2.6.1.27, 2.6.1.5, 2.6.1.57
   2-oxoglutarate + L-tyrosine <-> L-glutamate + 3-(4-hydroxyphenyl)pyruvate  (system)
   Genes: aspC [WP_000462676.1] or WP_044709161.1